De Novo Triacylglycerol Biosynthesis TG(22:0/15:0/22:4(7Z,10Z,13Z,16Z)) (SMP0019514, PW020389)

Organism: Homo sapiens
Category: Metabolite Pathway / Metabolic

Summary
A triglyceride (TG, triacylglycerol, TAG, or triacylglyceride) is an ester derived from glycerol and three fatty acids. Triglycerides are the main constituents of body fat in humans and other animals, as well as vegetable fat. They are also present in the blood to enable the bidirectional transference of adipose fat and blood glucose from the liver, and are a major component of human skin oils. (Wikipedia) De novo biosynthesis of triglycerides is also known as the phosphatidic acid pathway, and it is mainly associated with the liver and adipose tissue. All membrane-localized enzymes are coloured dark green in the image. First, dihydroxyacetone phosphate (or glycerone phosphate) from glycolysis is used by the cytosolic enzyme glycerol-3-phosphate dehydrogenase [NAD(+)] to synthesize sn-glycerol 3-phosphate. Second, the mitochondrial outer membrane enzyme glycerol-3-phosphate acyltransferase esterifies an acyl-group to the sn-1 position of sn-glycerol 3-phosphate to form 1-acyl-sn-glycerol 3-phosphate (lysophosphatidic acid or LPA). The next three steps are localized to the endoplasmic reticulum membrane. The enzyme 1-acyl-sn-glycerol-3-phosphate acyltransferase converts LPA into phosphatidic acid (1,2-diacyl-sn-glycerol 3-phosphate) by esterifying an acyl-group to the sn-2 position of the glycerol backbone. Next, magnesium-dependent phosphatidate phosphatase catalyzes the conversion of phosphatidic acid into diacylglycerol. Last, the enzyme diacylglycerol O-acyltransferase synthesizes triacylglycerol from diacylglycerol and a fatty acyl-CoA.

Proteins
Glycerol-3-phosphate acyltransferase 1, mitochondrial (GPAM, Q9HCL2); Glycerol-3-phosphate dehydrogenase [NAD(+)], cytoplasmic (GPD1, P21695); 1-acyl-sn-glycerol-3-phosphate acyltransferase alpha (AGPAT1, Q99943); Diacylglycerol O-acyltransferase 1 (DGAT1, O75907); Phosphatidate phosphatase LPIN1 (LPIN1, Q14693)

Metabolites
Adrenoyl-CoA; Coenzyme A; DG(22:0/15:0/0:0); Dihydroxyacetone phosphate; Docosanoyl-CoA; Glycerol 3-phosphate; Hydrogen Ion; LPA(22:0/0:0); NAD; NADH; PA(22:0/15:0); Pentadecanoyl-CoA; Phosphate; TG(22:0/15:0/22:4(7Z,10Z,13Z,16Z)); Water

Reactions and transport
1. NADH + Dihydroxyacetone phosphate + Hydrogen Ion => NAD + Glycerol 3-phosphate; catalyst: Glycerol-3-phosphate dehydrogenase [NAD(+)], cytoplasmic (GPD1)
2. Docosanoyl-CoA + Glycerol 3-phosphate => Coenzyme A + LPA(22:0/0:0); catalyst: Glycerol-3-phosphate acyltransferase 1, mitochondrial (GPAM)
3. Pentadecanoyl-CoA + LPA(22:0/0:0) => Coenzyme A + PA(22:0/15:0); catalyst: 1-acyl-sn-glycerol-3-phosphate acyltransferase alpha (AGPAT1)
4. Water + PA(22:0/15:0) => DG(22:0/15:0/0:0) + Phosphate; catalyst: Phosphatidate phosphatase LPIN1 (LPIN1)
5. DG(22:0/15:0/0:0) + Adrenoyl-CoA => Coenzyme A + TG(22:0/15:0/22:4(7Z,10Z,13Z,16Z)); catalyst: Diacylglycerol O-acyltransferase 1 (DGAT1)

Linked pathways
Glycolysis via Dihydroxyacetone phosphate

References
PMID 18238778, PMID 21873652, PMID 16214399, PMID 8944226, PMID 24549054, PMID 7772607, PMID 14702039, PMID 17974005